Inositol phosphate metabolism in Saccharomyces cerevisiae S288C
Subsystem of The Consensus Genome-Scale Metabolic Model of Yeast (hongzhonglu/digital_cell_course), a genome-scale metabolic model of Saccharomyces cerevisiae S288C. It holds 128 reactions and 12 genes.

reaction | equation | compartment | EC | gene rule | PMID
4PP-IP5 depyrophosphorylation to IP6 | 4-diphospho-1D-myo-inositol pentakisphosphate + H2O -> H+ + myo-inositol hexakisphosphate + phosphate | cytoplasm | 2.7.4.21, 2.7.4.24, 3.6.1.52, 3.6.1.60 | VIP1 [YLR410W] or DDP1 [YOR163W] | 17412958
5-diphosphoinositol-1,2,3,4,6-pentakisphosphate diphosphohydrolase | 5-diphospho-1D-myo-inositol pentakisphosphate + H2O -> H+ + myo-inositol hexakisphosphate + phosphate | cytoplasm | 3.6.1.52, 3.6.1.60 | DDP1 [YOR163W] | 10419486
5PP-IP5 pyrophosphorylation to 4,5-PP2-IP4 | 5-diphospho-1D-myo-inositol pentakisphosphate + 2 H+ + phosphate <-> 4,5-bis(diphospho)-1D-myo-inositol tetrakisphosphate + H2O | cytoplasm | 2.7.4.21, 2.7.4.24 | VIP1 [YLR410W] | 17412958
5PP-IP5 pyrophosphorylation to 5,6-PP2-IP4 | 5-diphospho-1D-myo-inositol pentakisphosphate + 2 H+ + phosphate <-> 5,6-bis(diphospho)-1D-myo-inositol tetrakisphosphate + H2O | cytoplasm | 2.7.4.21, 2.7.4.24 | VIP1 [YLR410W] | 17412958
diphosphoinositol-1,3,4,6-tetrakisphosphate diphosphohydrolase | 5,6-bis(diphospho)-1D-myo-inositol tetrakisphosphate + 3 H2O -> 3 H+ + myo-inositol 1,3,4,5,6-pentakisphosphate + 3 phosphate | cytoplasm | 3.6.1.52, 3.6.1.60 | DDP1 [YOR163W] | 10419486
6PP-IP5 depyrophosphorylation to IP6 | 6-diphospho-1D-myo-inositol pentakisphosphate + H2O -> H+ + myo-inositol hexakisphosphate + phosphate | cytoplasm | 2.7.4.21, 2.7.4.24, 3.6.1.52, 3.6.1.60 | VIP1 [YLR410W] or DDP1 [YOR163W] | 17412958
myo-inositol-1-phosphate synthase | D-glucose 6-phosphate -> 1D-myo-inositol 1-phosphate | cytoplasm | 5.5.1.4 | INO1 [YJL153C] | -
myo-inositol 1-phosphatase | 1D-myo-inositol 1-phosphate + H2O -> myo-inositol + phosphate | cytoplasm | 3.1.3.25 | INM2 [YDR287W] or INM1 [YHR046C] | 10844654
PI synthase (1-16:0, 2-16:1), ER membrane | CDP-diacylglycerol (1-16:0, 2-16:1) + myo-inositol -> 2 H+ + CMP + 1-phosphatidyl-1D-myo-inositol (1-16:0, 2-16:1) | endoplasmic reticulum membrane | 2.7.8.11 | PIS1 [YPR113W] | 22345606
PI synthase (1-16:1, 2-16:1), ER membrane | CDP-diacylglycerol (1-16:1, 2-16:1) + myo-inositol -> 2 H+ + CMP + 1-phosphatidyl-1D-myo-inositol (1-16:1, 2-16:1) | endoplasmic reticulum membrane | 2.7.8.11 | PIS1 [YPR113W] | 22345606
PI synthase (1-18:0, 2-16:1), ER membrane | CDP-diacylglycerol (1-18:0, 2-16:1) + myo-inositol -> 2 H+ + CMP + 1-phosphatidyl-1D-myo-inositol (1-18:0, 2-16:1) | endoplasmic reticulum membrane | 2.7.8.11 | PIS1 [YPR113W] | 22345606
PI synthase (1-18:1, 2-16:1), ER membrane | CDP-diacylglycerol (1-18:1, 2-16:1) + myo-inositol -> 2 H+ + CMP + 1-phosphatidyl-1D-myo-inositol (1-18:1, 2-16:1) | endoplasmic reticulum membrane | 2.7.8.11 | PIS1 [YPR113W] | 22345606
PI synthase (1-16:0, 2-18:1), ER membrane | CDP-diacylglycerol (1-16:0, 2-18:1) + myo-inositol -> 2 H+ + CMP + 1-phosphatidyl-1D-myo-inositol (1-16:0, 2-18:1) | endoplasmic reticulum membrane | 2.7.8.11 | PIS1 [YPR113W] | 22345606
PI synthase (1-16:1, 2-18:1), ER membrane | CDP-diacylglycerol (1-16:1, 2-18:1) + myo-inositol -> 2 H+ + CMP + 1-phosphatidyl-1D-myo-inositol (1-16:1, 2-18:1) | endoplasmic reticulum membrane | 2.7.8.11 | PIS1 [YPR113W] | 22345606
PI synthase (1-18:0, 2-18:1), ER membrane | CDP-diacylglycerol (1-18:0, 2-18:1) + myo-inositol -> 2 H+ + CMP + 1-phosphatidyl-1D-myo-inositol (1-18:0, 2-18:1) | endoplasmic reticulum membrane | 2.7.8.11 | PIS1 [YPR113W] | 22345606
PI synthase (1-18:1, 2-18:1), ER membrane | CDP-diacylglycerol (1-18:1, 2-18:1) + myo-inositol -> 2 H+ + CMP + 1-phosphatidyl-1D-myo-inositol (1-18:1, 2-18:1) | endoplasmic reticulum membrane | 2.7.8.11 | PIS1 [YPR113W] | 22345606
PI 4-P 5-kinase (1-16:0, 2-16:1), nucleus | ATP + H+ + 1-phosphatidyl-1D-myo-inositol 4-phosphate (1-16:0, 2-16:1) -> ADP + 1-phosphatidyl-1D-myo-inositol 4,5-bisphosphate (1-16:0, 2-16:1) | nucleus | 2.7.1.68 | MSS4 [YDR208W] | 22345606
PI 4-P 5-kinase (1-16:1, 2-16:1), nucleus | ATP + H+ + 1-phosphatidyl-1D-myo-inositol 4-phosphate (1-16:1, 2-16:1) -> ADP + 1-phosphatidyl-1D-myo-inositol 4,5-bisphosphate (1-16:1, 2-16:1) | nucleus | 2.7.1.68 | MSS4 [YDR208W] | 22345606
PI 4-P 5-kinase (1-18:0, 2-16:1), nucleus | ATP + H+ + 1-phosphatidyl-1D-myo-inositol 4-phosphate (1-18:0, 2-16:1) -> ADP + 1-phosphatidyl-1D-myo-inositol 4,5-bisphosphate (1-18:0, 2-16:1) | nucleus | 2.7.1.68 | MSS4 [YDR208W] | 22345606
PI 4-P 5-kinase (1-18:1, 2-16:1), nucleus | ATP + H+ + 1-phosphatidyl-1D-myo-inositol 4-phosphate (1-18:1, 2-16:1) -> ADP + 1-phosphatidyl-1D-myo-inositol 4,5-bisphosphate (1-18:1, 2-16:1) | nucleus | 2.7.1.68 | MSS4 [YDR208W] | 22345606
PI 4-P 5-kinase (1-16:0, 2-18:1), nucleus | ATP + H+ + 1-phosphatidyl-1D-myo-inositol 4-phosphate (1-16:0, 2-18:1) -> ADP + 1-phosphatidyl-1D-myo-inositol 4,5-bisphosphate (1-16:0, 2-18:1) | nucleus | 2.7.1.68 | MSS4 [YDR208W] | 22345606
PI 4-P 5-kinase (1-16:1, 2-18:1), nucleus | ATP + H+ + 1-phosphatidyl-1D-myo-inositol 4-phosphate (1-16:1, 2-18:1) -> ADP + 1-phosphatidyl-1D-myo-inositol 4,5-bisphosphate (1-16:1, 2-18:1) | nucleus | 2.7.1.68 | MSS4 [YDR208W] | 22345606
PI 4-P 5-kinase (1-18:0, 2-18:1), nucleus | ATP + H+ + 1-phosphatidyl-1D-myo-inositol 4-phosphate (1-18:0, 2-18:1) -> ADP + 1-phosphatidyl-1D-myo-inositol 4,5-bisphosphate (1-18:0, 2-18:1) | nucleus | 2.7.1.68 | MSS4 [YDR208W] | 22345606
PI 4-P 5-kinase (1-18:1, 2-18:1), nucleus | ATP + H+ + 1-phosphatidyl-1D-myo-inositol 4-phosphate (1-18:1, 2-18:1) -> ADP + 1-phosphatidyl-1D-myo-inositol 4,5-bisphosphate (1-18:1, 2-18:1) | nucleus | 2.7.1.68 | MSS4 [YDR208W] | 22345606
PI 3-P phosphatase (1-16:0, 2-16:1), ER membrane | H2O + 1-phosphatidyl-1D-myo-inositol 3-phosphate (1-16:0, 2-16:1) -> 2 H+ + phosphate + 1-phosphatidyl-1D-myo-inositol (1-16:0, 2-16:1) | endoplasmic reticulum membrane | 3.1.3.- | SAC1 [YKL212W] | 22345606
PI 3-P phosphatase (1-16:1, 2-16:1), ER membrane | H2O + 1-phosphatidyl-1D-myo-inositol 3-phosphate (1-16:1, 2-16:1) -> 2 H+ + phosphate + 1-phosphatidyl-1D-myo-inositol (1-16:1, 2-16:1) | endoplasmic reticulum membrane | 3.1.3.- | SAC1 [YKL212W] | 22345606
PI 3-P phosphatase (1-18:0, 2-16:1), ER membrane | H2O + 1-phosphatidyl-1D-myo-inositol 3-phosphate (1-18:0, 2-16:1) -> 2 H+ + phosphate + 1-phosphatidyl-1D-myo-inositol (1-18:0, 2-16:1) | endoplasmic reticulum membrane | 3.1.3.- | SAC1 [YKL212W] | 22345606
PI 3-P phosphatase (1-18:1, 2-16:1), ER membrane | H2O + 1-phosphatidyl-1D-myo-inositol 3-phosphate (1-18:1, 2-16:1) -> 2 H+ + phosphate + 1-phosphatidyl-1D-myo-inositol (1-18:1, 2-16:1) | endoplasmic reticulum membrane | 3.1.3.- | SAC1 [YKL212W] | 22345606
PI 3-P phosphatase (1-16:0, 2-18:1), ER membrane | H2O + 1-phosphatidyl-1D-myo-inositol 3-phosphate (1-16:0, 2-18:1) -> 2 H+ + phosphate + 1-phosphatidyl-1D-myo-inositol (1-16:0, 2-18:1) | endoplasmic reticulum membrane | 3.1.3.- | SAC1 [YKL212W] | 22345606
PI 3-P phosphatase (1-16:1, 2-18:1), ER membrane | H2O + 1-phosphatidyl-1D-myo-inositol 3-phosphate (1-16:1, 2-18:1) -> 2 H+ + phosphate + 1-phosphatidyl-1D-myo-inositol (1-16:1, 2-18:1) | endoplasmic reticulum membrane | 3.1.3.- | SAC1 [YKL212W] | 22345606
PI 3-P phosphatase (1-18:0, 2-18:1), ER membrane | H2O + 1-phosphatidyl-1D-myo-inositol 3-phosphate (1-18:0, 2-18:1) -> 2 H+ + phosphate + 1-phosphatidyl-1D-myo-inositol (1-18:0, 2-18:1) | endoplasmic reticulum membrane | 3.1.3.- | SAC1 [YKL212W] | 22345606
PI 3-P phosphatase (1-18:1, 2-18:1), ER membrane | H2O + 1-phosphatidyl-1D-myo-inositol 3-phosphate (1-18:1, 2-18:1) -> 2 H+ + phosphate + 1-phosphatidyl-1D-myo-inositol (1-18:1, 2-18:1) | endoplasmic reticulum membrane | 3.1.3.- | SAC1 [YKL212W] | 22345606
PI 3-P phosphatase (1-16:0, 2-16:1), Golgi membrane | H2O + 1-phosphatidyl-1D-myo-inositol 3-phosphate (1-16:0, 2-16:1) -> phosphate + 2 H+ + 1-phosphatidyl-1D-myo-inositol (1-16:0, 2-16:1) | Golgi membrane | 3.1.3.- | SAC1 [YKL212W] | 22345606
PI 3-P phosphatase (1-16:1, 2-16:1), Golgi membrane | H2O + 1-phosphatidyl-1D-myo-inositol 3-phosphate (1-16:1, 2-16:1) -> phosphate + 2 H+ + 1-phosphatidyl-1D-myo-inositol (1-16:1, 2-16:1) | Golgi membrane | 3.1.3.- | SAC1 [YKL212W] | 22345606
PI 3-P phosphatase (1-18:0, 2-16:1), Golgi membrane | H2O + 1-phosphatidyl-1D-myo-inositol 3-phosphate (1-18:0, 2-16:1) -> phosphate + 2 H+ + 1-phosphatidyl-1D-myo-inositol (1-18:0, 2-16:1) | Golgi membrane | 3.1.3.- | SAC1 [YKL212W] | 22345606
PI 3-P phosphatase (1-18:1, 2-16:1), Golgi membrane | H2O + 1-phosphatidyl-1D-myo-inositol 3-phosphate (1-18:1, 2-16:1) -> phosphate + 2 H+ + 1-phosphatidyl-1D-myo-inositol (1-18:1, 2-16:1) | Golgi membrane | 3.1.3.- | SAC1 [YKL212W] | 22345606
PI 3-P phosphatase (1-16:0, 2-18:1), Golgi membrane | H2O + 1-phosphatidyl-1D-myo-inositol 3-phosphate (1-16:0, 2-18:1) -> phosphate + 2 H+ + 1-phosphatidyl-1D-myo-inositol (1-16:0, 2-18:1) | Golgi membrane | 3.1.3.- | SAC1 [YKL212W] | 22345606
PI 3-P phosphatase (1-16:1, 2-18:1), Golgi membrane | H2O + 1-phosphatidyl-1D-myo-inositol 3-phosphate (1-16:1, 2-18:1) -> phosphate + 2 H+ + 1-phosphatidyl-1D-myo-inositol (1-16:1, 2-18:1) | Golgi membrane | 3.1.3.- | SAC1 [YKL212W] | 22345606
PI 3-P phosphatase (1-18:0, 2-18:1), Golgi membrane | H2O + 1-phosphatidyl-1D-myo-inositol 3-phosphate (1-18:0, 2-18:1) -> phosphate + 2 H+ + 1-phosphatidyl-1D-myo-inositol (1-18:0, 2-18:1) | Golgi membrane | 3.1.3.- | SAC1 [YKL212W] | 22345606
PI 3-P phosphatase (1-18:1, 2-18:1), Golgi membrane | H2O + 1-phosphatidyl-1D-myo-inositol 3-phosphate (1-18:1, 2-18:1) -> phosphate + 2 H+ + 1-phosphatidyl-1D-myo-inositol (1-18:1, 2-18:1) | Golgi membrane | 3.1.3.- | SAC1 [YKL212W] | 22345606
PI 4-P phosphatase (1-16:0, 2-16:1), ER membrane | H2O + 1-phosphatidyl-1D-myo-inositol 4-phosphate (1-16:0, 2-16:1) -> 2 H+ + phosphate + 1-phosphatidyl-1D-myo-inositol (1-16:0, 2-16:1) | endoplasmic reticulum membrane | 3.1.3.- | SAC1 [YKL212W] | 22345606
PI 4-P phosphatase (1-16:1, 2-16:1), ER membrane | H2O + 1-phosphatidyl-1D-myo-inositol 4-phosphate (1-16:1, 2-16:1) -> 2 H+ + phosphate + 1-phosphatidyl-1D-myo-inositol (1-16:1, 2-16:1) | endoplasmic reticulum membrane | 3.1.3.- | SAC1 [YKL212W] | 22345606
PI 4-P phosphatase (1-18:0, 2-16:1), ER membrane | H2O + 1-phosphatidyl-1D-myo-inositol 4-phosphate (1-18:0, 2-16:1) -> 2 H+ + phosphate + 1-phosphatidyl-1D-myo-inositol (1-18:0, 2-16:1) | endoplasmic reticulum membrane | 3.1.3.- | SAC1 [YKL212W] | 22345606
PI 4-P phosphatase (1-18:1, 2-16:1), ER membrane | H2O + 1-phosphatidyl-1D-myo-inositol 4-phosphate (1-18:1, 2-16:1) -> 2 H+ + phosphate + 1-phosphatidyl-1D-myo-inositol (1-18:1, 2-16:1) | endoplasmic reticulum membrane | 3.1.3.- | SAC1 [YKL212W] | 22345606
PI 4-P phosphatase (1-16:0, 2-18:1), ER membrane | H2O + 1-phosphatidyl-1D-myo-inositol 4-phosphate (1-16:0, 2-18:1) -> 2 H+ + phosphate + 1-phosphatidyl-1D-myo-inositol (1-16:0, 2-18:1) | endoplasmic reticulum membrane | 3.1.3.- | SAC1 [YKL212W] | 22345606
PI 4-P phosphatase (1-16:1, 2-18:1), ER membrane | H2O + 1-phosphatidyl-1D-myo-inositol 4-phosphate (1-16:1, 2-18:1) -> 2 H+ + phosphate + 1-phosphatidyl-1D-myo-inositol (1-16:1, 2-18:1) | endoplasmic reticulum membrane | 3.1.3.- | SAC1 [YKL212W] | 22345606
PI 4-P phosphatase (1-18:0, 2-18:1), ER membrane | H2O + 1-phosphatidyl-1D-myo-inositol 4-phosphate (1-18:0, 2-18:1) -> 2 H+ + phosphate + 1-phosphatidyl-1D-myo-inositol (1-18:0, 2-18:1) | endoplasmic reticulum membrane | 3.1.3.- | SAC1 [YKL212W] | 22345606
PI 4-P phosphatase (1-18:1, 2-18:1), ER membrane | H2O + 1-phosphatidyl-1D-myo-inositol 4-phosphate (1-18:1, 2-18:1) -> 2 H+ + phosphate + 1-phosphatidyl-1D-myo-inositol (1-18:1, 2-18:1) | endoplasmic reticulum membrane | 3.1.3.- | SAC1 [YKL212W] | 22345606
PI 4-P phosphatase (1-16:0, 2-16:1), Golgi membrane | H2O + 1-phosphatidyl-1D-myo-inositol 4-phosphate (1-16:0, 2-16:1) -> phosphate + 2 H+ + 1-phosphatidyl-1D-myo-inositol (1-16:0, 2-16:1) | Golgi membrane | 3.1.3.- | SAC1 [YKL212W] | 22345606
PI 4-P phosphatase (1-16:1, 2-16:1), Golgi membrane | H2O + 1-phosphatidyl-1D-myo-inositol 4-phosphate (1-16:1, 2-16:1) -> phosphate + 2 H+ + 1-phosphatidyl-1D-myo-inositol (1-16:1, 2-16:1) | Golgi membrane | 3.1.3.- | SAC1 [YKL212W] | 22345606
PI 4-P phosphatase (1-18:0, 2-16:1), Golgi membrane | H2O + 1-phosphatidyl-1D-myo-inositol 4-phosphate (1-18:0, 2-16:1) -> phosphate + 2 H+ + 1-phosphatidyl-1D-myo-inositol (1-18:0, 2-16:1) | Golgi membrane | 3.1.3.- | SAC1 [YKL212W] | 22345606
PI 4-P phosphatase (1-18:1, 2-16:1), Golgi membrane | H2O + 1-phosphatidyl-1D-myo-inositol 4-phosphate (1-18:1, 2-16:1) -> phosphate + 2 H+ + 1-phosphatidyl-1D-myo-inositol (1-18:1, 2-16:1) | Golgi membrane | 3.1.3.- | SAC1 [YKL212W] | 22345606
PI 4-P phosphatase (1-16:0, 2-18:1), Golgi membrane | H2O + 1-phosphatidyl-1D-myo-inositol 4-phosphate (1-16:0, 2-18:1) -> phosphate + 2 H+ + 1-phosphatidyl-1D-myo-inositol (1-16:0, 2-18:1) | Golgi membrane | 3.1.3.- | SAC1 [YKL212W] | 22345606
PI 4-P phosphatase (1-16:1, 2-18:1), Golgi membrane | H2O + 1-phosphatidyl-1D-myo-inositol 4-phosphate (1-16:1, 2-18:1) -> phosphate + 2 H+ + 1-phosphatidyl-1D-myo-inositol (1-16:1, 2-18:1) | Golgi membrane | 3.1.3.- | SAC1 [YKL212W] | 22345606
PI 4-P phosphatase (1-18:0, 2-18:1), Golgi membrane | H2O + 1-phosphatidyl-1D-myo-inositol 4-phosphate (1-18:0, 2-18:1) -> phosphate + 2 H+ + 1-phosphatidyl-1D-myo-inositol (1-18:0, 2-18:1) | Golgi membrane | 3.1.3.- | SAC1 [YKL212W] | 22345606
PI 4-P phosphatase (1-18:1, 2-18:1), Golgi membrane | H2O + 1-phosphatidyl-1D-myo-inositol 4-phosphate (1-18:1, 2-18:1) -> phosphate + 2 H+ + 1-phosphatidyl-1D-myo-inositol (1-18:1, 2-18:1) | Golgi membrane | 3.1.3.- | SAC1 [YKL212W] | 22345606
PI 3,5-P2 phosphatase (1-16:0, 2-16:1), cell envelope | H2O + 1-phosphatidyl-1D-myo-inositol 3,5-bisphosphate (1-16:0, 2-16:1) -> 2 H+ + 1-phosphatidyl-1D-myo-inositol 3-phosphate (1-16:0, 2-16:1) + phosphate | cell envelope | 3.1.3.-, 3.1.3.36 | INP52 [YNL106C] or INP53 [YOR109W] | 22345606
PI 3-P phosphatase (1-16:0, 2-16:1), cell envelope | H2O + 1-phosphatidyl-1D-myo-inositol 3-phosphate (1-16:0, 2-16:1) -> 2 H+ + 1-phosphatidyl-1D-myo-inositol (1-16:0, 2-16:1) + phosphate | cell envelope | 3.1.3.-, 3.1.3.36 | INP52 [YNL106C] or INP53 [YOR109W] | 22345606
PI 3,5-P2 phosphatase (1-16:1, 2-16:1), cell envelope | H2O + 1-phosphatidyl-1D-myo-inositol 3,5-bisphosphate (1-16:1, 2-16:1) -> 2 H+ + phosphate + 1-phosphatidyl-1D-myo-inositol 3-phosphate (1-16:1, 2-16:1) | cell envelope | 3.1.3.-, 3.1.3.36 | INP52 [YNL106C] or INP53 [YOR109W] | 22345606
PI 3-P phosphatase (1-16:1, 2-16:1), cell envelope | H2O + 1-phosphatidyl-1D-myo-inositol 3-phosphate (1-16:1, 2-16:1) -> 2 H+ + 1-phosphatidyl-1D-myo-inositol (1-16:1, 2-16:1) + phosphate | cell envelope | 3.1.3.-, 3.1.3.36 | INP52 [YNL106C] or INP53 [YOR109W] | 22345606
PI 3,5-P2 phosphatase (1-18:0, 2-16:1), cell envelope | H2O + 1-phosphatidyl-1D-myo-inositol 3,5-bisphosphate (1-18:0, 2-16:1) -> 2 H+ + phosphate + 1-phosphatidyl-1D-myo-inositol 3-phosphate (1-18:0, 2-16:1) | cell envelope | 3.1.3.-, 3.1.3.36 | INP52 [YNL106C] or INP53 [YOR109W] | 22345606
PI 3-P phosphatase (1-18:0, 2-16:1), cell envelope | H2O + 1-phosphatidyl-1D-myo-inositol 3-phosphate (1-18:0, 2-16:1) -> 2 H+ + 1-phosphatidyl-1D-myo-inositol (1-18:0, 2-16:1) + phosphate | cell envelope | 3.1.3.-, 3.1.3.36 | INP52 [YNL106C] or INP53 [YOR109W] | 22345606
PI 3,5-P2 phosphatase (1-18:1, 2-16:1), cell envelope | H2O + 1-phosphatidyl-1D-myo-inositol 3,5-bisphosphate (1-18:1, 2-16:1) -> 2 H+ + phosphate + 1-phosphatidyl-1D-myo-inositol 3-phosphate (1-18:1, 2-16:1) | cell envelope | 3.1.3.-, 3.1.3.36 | INP52 [YNL106C] or INP53 [YOR109W] | 22345606
PI 3-P phosphatase (1-18:1, 2-16:1), cell envelope | H2O + 1-phosphatidyl-1D-myo-inositol 3-phosphate (1-18:1, 2-16:1) -> 2 H+ + 1-phosphatidyl-1D-myo-inositol (1-18:1, 2-16:1) + phosphate | cell envelope | 3.1.3.-, 3.1.3.36 | INP52 [YNL106C] or INP53 [YOR109W] | 22345606
PI 3,5-P2 phosphatase (1-16:0, 2-18:1), cell envelope | H2O + 1-phosphatidyl-1D-myo-inositol 3,5-bisphosphate (1-16:0, 2-18:1) -> 2 H+ + phosphate + 1-phosphatidyl-1D-myo-inositol 3-phosphate (1-16:0, 2-18:1) | cell envelope | 3.1.3.-, 3.1.3.36 | INP52 [YNL106C] or INP53 [YOR109W] | 22345606
PI 3-P phosphatase (1-16:0, 2-18:1), cell envelope | H2O + 1-phosphatidyl-1D-myo-inositol 3-phosphate (1-16:0, 2-18:1) -> 2 H+ + 1-phosphatidyl-1D-myo-inositol (1-16:0, 2-18:1) + phosphate | cell envelope | 3.1.3.-, 3.1.3.36 | INP52 [YNL106C] or INP53 [YOR109W] | 22345606
PI 3,5-P2 phosphatase (1-16:1, 2-18:1), cell envelope | H2O + 1-phosphatidyl-1D-myo-inositol 3,5-bisphosphate (1-16:1, 2-18:1) -> 2 H+ + phosphate + 1-phosphatidyl-1D-myo-inositol 3-phosphate (1-16:1, 2-18:1) | cell envelope | 3.1.3.-, 3.1.3.36 | INP52 [YNL106C] or INP53 [YOR109W] | 22345606
PI 3-P phosphatase (1-16:1, 2-18:1), cell envelope | H2O + 1-phosphatidyl-1D-myo-inositol 3-phosphate (1-16:1, 2-18:1) -> 2 H+ + 1-phosphatidyl-1D-myo-inositol (1-16:1, 2-18:1) + phosphate | cell envelope | 3.1.3.-, 3.1.3.36 | INP52 [YNL106C] or INP53 [YOR109W] | 22345606
PI 3,5-P2 phosphatase (1-18:0, 2-18:1), cell envelope | H2O + 1-phosphatidyl-1D-myo-inositol 3,5-bisphosphate (1-18:0, 2-18:1) -> 2 H+ + phosphate + 1-phosphatidyl-1D-myo-inositol 3-phosphate (1-18:0, 2-18:1) | cell envelope | 3.1.3.-, 3.1.3.36 | INP52 [YNL106C] or INP53 [YOR109W] | 22345606
PI 3-P phosphatase (1-18:0, 2-18:1), cell envelope | H2O + 1-phosphatidyl-1D-myo-inositol 3-phosphate (1-18:0, 2-18:1) -> 2 H+ + 1-phosphatidyl-1D-myo-inositol (1-18:0, 2-18:1) + phosphate | cell envelope | 3.1.3.-, 3.1.3.36 | INP52 [YNL106C] or INP53 [YOR109W] | 22345606
PI 3,5-P2 phosphatase (1-18:1, 2-18:1), cell envelope | H2O + 1-phosphatidyl-1D-myo-inositol 3,5-bisphosphate (1-18:1, 2-18:1) -> 2 H+ + phosphate + 1-phosphatidyl-1D-myo-inositol 3-phosphate (1-18:1, 2-18:1) | cell envelope | 3.1.3.-, 3.1.3.36 | INP52 [YNL106C] or INP53 [YOR109W] | 22345606
PI 3-P phosphatase (1-18:1, 2-18:1), cell envelope | H2O + 1-phosphatidyl-1D-myo-inositol 3-phosphate (1-18:1, 2-18:1) -> 2 H+ + 1-phosphatidyl-1D-myo-inositol (1-18:1, 2-18:1) + phosphate | cell envelope | 3.1.3.-, 3.1.3.36 | INP52 [YNL106C] or INP53 [YOR109W] | 22345606
PI 3,5-P2 phosphatase (1-16:0, 2-16:1), cytoplasm | H2O + 1-phosphatidyl-1D-myo-inositol 3,5-bisphosphate (1-16:0, 2-16:1) -> 2 H+ + phosphate + 1-phosphatidyl-1D-myo-inositol 3-phosphate (1-16:0, 2-16:1) | cytoplasm | 3.1.3.-, 3.1.3.36 | INP52 [YNL106C] or INP53 [YOR109W] | 22345606
PI 3-P phosphatase (1-16:0, 2-16:1), cytoplasm | H2O + 1-phosphatidyl-1D-myo-inositol 3-phosphate (1-16:0, 2-16:1) -> 2 H+ + phosphate + 1-phosphatidyl-1D-myo-inositol (1-16:0, 2-16:1) | cytoplasm | 3.1.3.-, 3.1.3.36, 3.1.3.64 | YMR1 [YJR110W] or INP52 [YNL106C] or INP53 [YOR109W] | 22345606
PI 3,5-P2 phosphatase (1-16:1, 2-16:1), cytoplasm | H2O + 1-phosphatidyl-1D-myo-inositol 3,5-bisphosphate (1-16:1, 2-16:1) -> 2 H+ + phosphate + 1-phosphatidyl-1D-myo-inositol 3-phosphate (1-16:1, 2-16:1) | cytoplasm | 3.1.3.-, 3.1.3.36 | INP52 [YNL106C] or INP53 [YOR109W] | 22345606
PI 3-P phosphatase (1-16:1, 2-16:1), cytoplasm | H2O + 1-phosphatidyl-1D-myo-inositol 3-phosphate (1-16:1, 2-16:1) -> 2 H+ + phosphate + 1-phosphatidyl-1D-myo-inositol (1-16:1, 2-16:1) | cytoplasm | 3.1.3.-, 3.1.3.36, 3.1.3.64 | YMR1 [YJR110W] or INP52 [YNL106C] or INP53 [YOR109W] | 22345606
PI 3,5-P2 phosphatase (1-18:0, 2-16:1), cytoplasm | H2O + 1-phosphatidyl-1D-myo-inositol 3,5-bisphosphate (1-18:0, 2-16:1) -> 2 H+ + phosphate + 1-phosphatidyl-1D-myo-inositol 3-phosphate (1-18:0, 2-16:1) | cytoplasm | 3.1.3.-, 3.1.3.36 | INP52 [YNL106C] or INP53 [YOR109W] | 22345606
PI 3-P phosphatase (1-18:0, 2-16:1), cytoplasm | H2O + 1-phosphatidyl-1D-myo-inositol 3-phosphate (1-18:0, 2-16:1) -> 2 H+ + phosphate + 1-phosphatidyl-1D-myo-inositol (1-18:0, 2-16:1) | cytoplasm | 3.1.3.-, 3.1.3.36, 3.1.3.64 | YMR1 [YJR110W] or INP52 [YNL106C] or INP53 [YOR109W] | 22345606
PI 3,5-P2 phosphatase (1-18:1, 2-16:1), cytoplasm | H2O + 1-phosphatidyl-1D-myo-inositol 3,5-bisphosphate (1-18:1, 2-16:1) -> 2 H+ + phosphate + 1-phosphatidyl-1D-myo-inositol 3-phosphate (1-18:1, 2-16:1) | cytoplasm | 3.1.3.-, 3.1.3.36 | INP52 [YNL106C] or INP53 [YOR109W] | 22345606
PI 3-P phosphatase (1-18:1, 2-16:1), cytoplasm | H2O + 1-phosphatidyl-1D-myo-inositol 3-phosphate (1-18:1, 2-16:1) -> 2 H+ + phosphate + 1-phosphatidyl-1D-myo-inositol (1-18:1, 2-16:1) | cytoplasm | 3.1.3.-, 3.1.3.36, 3.1.3.64 | YMR1 [YJR110W] or INP52 [YNL106C] or INP53 [YOR109W] | 22345606
PI 3,5-P2 phosphatase (1-16:0, 2-18:1), cytoplasm | H2O + 1-phosphatidyl-1D-myo-inositol 3,5-bisphosphate (1-16:0, 2-18:1) -> 2 H+ + phosphate + 1-phosphatidyl-1D-myo-inositol 3-phosphate (1-16:0, 2-18:1) | cytoplasm | 3.1.3.-, 3.1.3.36 | INP52 [YNL106C] or INP53 [YOR109W] | 22345606
PI 3-P phosphatase (1-16:0, 2-18:1), cytoplasm | H2O + 1-phosphatidyl-1D-myo-inositol 3-phosphate (1-16:0, 2-18:1) -> 2 H+ + phosphate + 1-phosphatidyl-1D-myo-inositol (1-16:0, 2-18:1) | cytoplasm | 3.1.3.-, 3.1.3.36, 3.1.3.64 | YMR1 [YJR110W] or INP52 [YNL106C] or INP53 [YOR109W] | 22345606
PI 3,5-P2 phosphatase (1-16:1, 2-18:1), cytoplasm | H2O + 1-phosphatidyl-1D-myo-inositol 3,5-bisphosphate (1-16:1, 2-18:1) -> 2 H+ + phosphate + 1-phosphatidyl-1D-myo-inositol 3-phosphate (1-16:1, 2-18:1) | cytoplasm | 3.1.3.-, 3.1.3.36 | INP52 [YNL106C] or INP53 [YOR109W] | 22345606
PI 3-P phosphatase (1-16:1, 2-18:1), cytoplasm | H2O + 1-phosphatidyl-1D-myo-inositol 3-phosphate (1-16:1, 2-18:1) -> 2 H+ + phosphate + 1-phosphatidyl-1D-myo-inositol (1-16:1, 2-18:1) | cytoplasm | 3.1.3.-, 3.1.3.36, 3.1.3.64 | YMR1 [YJR110W] or INP52 [YNL106C] or INP53 [YOR109W] | 22345606
PI 3,5-P2 phosphatase (1-18:0, 2-18:1), cytoplasm | H2O + 1-phosphatidyl-1D-myo-inositol 3,5-bisphosphate (1-18:0, 2-18:1) -> 2 H+ + phosphate + 1-phosphatidyl-1D-myo-inositol 3-phosphate (1-18:0, 2-18:1) | cytoplasm | 3.1.3.-, 3.1.3.36 | INP52 [YNL106C] or INP53 [YOR109W] | 22345606
PI 3-P phosphatase (1-18:0, 2-18:1), cytoplasm | H2O + 1-phosphatidyl-1D-myo-inositol 3-phosphate (1-18:0, 2-18:1) -> 2 H+ + phosphate + 1-phosphatidyl-1D-myo-inositol (1-18:0, 2-18:1) | cytoplasm | 3.1.3.-, 3.1.3.36, 3.1.3.64 | YMR1 [YJR110W] or INP52 [YNL106C] or INP53 [YOR109W] | 22345606
PI 3,5-P2 phosphatase (1-18:1, 2-18:1), cytoplasm | H2O + 1-phosphatidyl-1D-myo-inositol 3,5-bisphosphate (1-18:1, 2-18:1) -> 2 H+ + phosphate + 1-phosphatidyl-1D-myo-inositol 3-phosphate (1-18:1, 2-18:1) | cytoplasm | 3.1.3.-, 3.1.3.36 | INP52 [YNL106C] or INP53 [YOR109W] | 22345606
PI 3-P phosphatase (1-18:1, 2-18:1), cytoplasm | H2O + 1-phosphatidyl-1D-myo-inositol 3-phosphate (1-18:1, 2-18:1) -> 2 H+ + phosphate + 1-phosphatidyl-1D-myo-inositol (1-18:1, 2-18:1) | cytoplasm | 3.1.3.-, 3.1.3.36, 3.1.3.64 | YMR1 [YJR110W] or INP52 [YNL106C] or INP53 [YOR109W] | 22345606
PI 4,5-P2 phosphatase (1-16:0, 2-16:1), cytoplasm | H2O + 1-phosphatidyl-1D-myo-inositol 4,5-bisphosphate (1-16:0, 2-16:1) -> 2 H+ + phosphate + 1-phosphatidyl-1D-myo-inositol 4-phosphate (1-16:0, 2-16:1) | cytoplasm | 3.1.3.-, 3.1.3.36 | INP51 [YIL002C] or INP52 [YNL106C] or INP53 [YOR109W] | 22345606
PI 4-P phosphatase (1-16:0, 2-16:1), cytoplasm | H2O + 1-phosphatidyl-1D-myo-inositol 4-phosphate (1-16:0, 2-16:1) -> 2 H+ + phosphate + 1-phosphatidyl-1D-myo-inositol (1-16:0, 2-16:1) | cytoplasm | 3.1.3.-, 3.1.3.36 | INP52 [YNL106C] or INP53 [YOR109W] | 22345606
PI 4,5-P2 phosphatase (1-16:1, 2-16:1), cytoplasm | H2O + 1-phosphatidyl-1D-myo-inositol 4,5-bisphosphate (1-16:1, 2-16:1) -> 2 H+ + phosphate + 1-phosphatidyl-1D-myo-inositol 4-phosphate (1-16:1, 2-16:1) | cytoplasm | 3.1.3.-, 3.1.3.36 | INP51 [YIL002C] or INP52 [YNL106C] or INP53 [YOR109W] | 22345606
PI 4-P phosphatase (1-16:1, 2-16:1), cytoplasm | H2O + 1-phosphatidyl-1D-myo-inositol 4-phosphate (1-16:1, 2-16:1) -> 2 H+ + phosphate + 1-phosphatidyl-1D-myo-inositol (1-16:1, 2-16:1) | cytoplasm | 3.1.3.-, 3.1.3.36 | INP52 [YNL106C] or INP53 [YOR109W] | 22345606
PI 4,5-P2 phosphatase (1-18:0, 2-16:1), cytoplasm | H2O + 1-phosphatidyl-1D-myo-inositol 4,5-bisphosphate (1-18:0, 2-16:1) -> 2 H+ + phosphate + 1-phosphatidyl-1D-myo-inositol 4-phosphate (1-18:0, 2-16:1) | cytoplasm | 3.1.3.-, 3.1.3.36 | INP51 [YIL002C] or INP52 [YNL106C] or INP53 [YOR109W] | 22345606
PI 4-P phosphatase (1-18:0, 2-16:1), cytoplasm | H2O + 1-phosphatidyl-1D-myo-inositol 4-phosphate (1-18:0, 2-16:1) -> 2 H+ + phosphate + 1-phosphatidyl-1D-myo-inositol (1-18:0, 2-16:1) | cytoplasm | 3.1.3.-, 3.1.3.36 | INP52 [YNL106C] or INP53 [YOR109W] | 22345606
PI 4,5-P2 phosphatase (1-18:1, 2-16:1), cytoplasm | H2O + 1-phosphatidyl-1D-myo-inositol 4,5-bisphosphate (1-18:1, 2-16:1) -> 2 H+ + phosphate + 1-phosphatidyl-1D-myo-inositol 4-phosphate (1-18:1, 2-16:1) | cytoplasm | 3.1.3.-, 3.1.3.36 | INP51 [YIL002C] or INP52 [YNL106C] or INP53 [YOR109W] | 22345606
PI 4-P phosphatase (1-18:1, 2-16:1), cytoplasm | H2O + 1-phosphatidyl-1D-myo-inositol 4-phosphate (1-18:1, 2-16:1) -> 2 H+ + phosphate + 1-phosphatidyl-1D-myo-inositol (1-18:1, 2-16:1) | cytoplasm | 3.1.3.-, 3.1.3.36 | INP52 [YNL106C] or INP53 [YOR109W] | 22345606
PI 4,5-P2 phosphatase (1-16:0, 2-18:1), cytoplasm | H2O + 1-phosphatidyl-1D-myo-inositol 4,5-bisphosphate (1-16:0, 2-18:1) -> 2 H+ + phosphate + 1-phosphatidyl-1D-myo-inositol 4-phosphate (1-16:0, 2-18:1) | cytoplasm | 3.1.3.-, 3.1.3.36 | INP51 [YIL002C] or INP52 [YNL106C] or INP53 [YOR109W] | 22345606
PI 4-P phosphatase (1-16:0, 2-18:1), cytoplasm | H2O + 1-phosphatidyl-1D-myo-inositol 4-phosphate (1-16:0, 2-18:1) -> 2 H+ + phosphate + 1-phosphatidyl-1D-myo-inositol (1-16:0, 2-18:1) | cytoplasm | 3.1.3.-, 3.1.3.36 | INP52 [YNL106C] or INP53 [YOR109W] | 22345606
PI 4,5-P2 phosphatase (1-16:1, 2-18:1), cytoplasm | H2O + 1-phosphatidyl-1D-myo-inositol 4,5-bisphosphate (1-16:1, 2-18:1) -> 2 H+ + phosphate + 1-phosphatidyl-1D-myo-inositol 4-phosphate (1-16:1, 2-18:1) | cytoplasm | 3.1.3.-, 3.1.3.36 | INP51 [YIL002C] or INP52 [YNL106C] or INP53 [YOR109W] | 22345606
PI 4-P phosphatase (1-16:1, 2-18:1), cytoplasm | H2O + 1-phosphatidyl-1D-myo-inositol 4-phosphate (1-16:1, 2-18:1) -> 2 H+ + phosphate + 1-phosphatidyl-1D-myo-inositol (1-16:1, 2-18:1) | cytoplasm | 3.1.3.-, 3.1.3.36 | INP52 [YNL106C] or INP53 [YOR109W] | 22345606
PI 4,5-P2 phosphatase (1-18:0, 2-18:1), cytoplasm | H2O + 1-phosphatidyl-1D-myo-inositol 4,5-bisphosphate (1-18:0, 2-18:1) -> 2 H+ + phosphate + 1-phosphatidyl-1D-myo-inositol 4-phosphate (1-18:0, 2-18:1) | cytoplasm | 3.1.3.-, 3.1.3.36 | INP51 [YIL002C] or INP52 [YNL106C] or INP53 [YOR109W] | 22345606
PI 4-P phosphatase (1-18:0, 2-18:1), cytoplasm | H2O + 1-phosphatidyl-1D-myo-inositol 4-phosphate (1-18:0, 2-18:1) -> 2 H+ + phosphate + 1-phosphatidyl-1D-myo-inositol (1-18:0, 2-18:1) | cytoplasm | 3.1.3.-, 3.1.3.36 | INP52 [YNL106C] or INP53 [YOR109W] | 22345606
PI 4,5-P2 phosphatase (1-18:1, 2-18:1), cytoplasm | H2O + 1-phosphatidyl-1D-myo-inositol 4,5-bisphosphate (1-18:1, 2-18:1) -> 2 H+ + phosphate + 1-phosphatidyl-1D-myo-inositol 4-phosphate (1-18:1, 2-18:1) | cytoplasm | 3.1.3.-, 3.1.3.36 | INP51 [YIL002C] or INP52 [YNL106C] or INP53 [YOR109W] | 22345606
PI 4-P phosphatase (1-18:1, 2-18:1), cytoplasm | H2O + 1-phosphatidyl-1D-myo-inositol 4-phosphate (1-18:1, 2-18:1) -> 2 H+ + phosphate + 1-phosphatidyl-1D-myo-inositol (1-18:1, 2-18:1) | cytoplasm | 3.1.3.-, 3.1.3.36 | INP52 [YNL106C] or INP53 [YOR109W] | 22345606
PI 4-P 5-kinase (1-16:0, 2-16:1), cell envelope | H+ + ATP + 1-phosphatidyl-1D-myo-inositol 4-phosphate (1-16:0, 2-16:1) -> ADP + 1-phosphatidyl-1D-myo-inositol 4,5-bisphosphate (1-16:0, 2-16:1) | cell envelope | 2.7.1.68 | MSS4 [YDR208W] | 22345606
PI 4,5-P2 phosphatase (1-16:0, 2-16:1), cell envelope | 1-phosphatidyl-1D-myo-inositol 4,5-bisphosphate (1-16:0, 2-16:1) + H2O -> 2 H+ + 1-phosphatidyl-1D-myo-inositol 4-phosphate (1-16:0, 2-16:1) + phosphate | cell envelope | 3.1.3.-, 3.1.3.36 | INP51 [YIL002C] or INP52 [YNL106C] or INP53 [YOR109W] | 22345606
PI 4-P phosphatase (1-16:0, 2-16:1), cell envelope | 1-phosphatidyl-1D-myo-inositol 4-phosphate (1-16:0, 2-16:1) + H2O -> 2 H+ + 1-phosphatidyl-1D-myo-inositol (1-16:0, 2-16:1) + phosphate | cell envelope | 3.1.3.-, 3.1.3.36 | INP52 [YNL106C] or INP53 [YOR109W] | 22345606
PI 4-P 5-kinase (1-16:1, 2-16:1), cell envelope | H+ + ATP + 1-phosphatidyl-1D-myo-inositol 4-phosphate (1-16:1, 2-16:1) -> ADP + 1-phosphatidyl-1D-myo-inositol 4,5-bisphosphate (1-16:1, 2-16:1) | cell envelope | 2.7.1.68 | MSS4 [YDR208W] | 22345606
PI 4,5-P2 phosphatase (1-16:1, 2-16:1), cell envelope | 1-phosphatidyl-1D-myo-inositol 4,5-bisphosphate (1-16:1, 2-16:1) + H2O -> 2 H+ + 1-phosphatidyl-1D-myo-inositol 4-phosphate (1-16:1, 2-16:1) + phosphate | cell envelope | 3.1.3.-, 3.1.3.36 | INP51 [YIL002C] or INP52 [YNL106C] or INP53 [YOR109W] | 22345606
PI 4-P phosphatase (1-16:1, 2-16:1), cell envelope | 1-phosphatidyl-1D-myo-inositol 4-phosphate (1-16:1, 2-16:1) + H2O -> 2 H+ + 1-phosphatidyl-1D-myo-inositol (1-16:1, 2-16:1) + phosphate | cell envelope | 3.1.3.-, 3.1.3.36 | INP52 [YNL106C] or INP53 [YOR109W] | 22345606
PI 4-P 5-kinase (1-18:0, 2-16:1), cell envelope | H+ + ATP + 1-phosphatidyl-1D-myo-inositol 4-phosphate (1-18:0, 2-16:1) -> ADP + 1-phosphatidyl-1D-myo-inositol 4,5-bisphosphate (1-18:0, 2-16:1) | cell envelope | 2.7.1.68 | MSS4 [YDR208W] | 22345606
PI 4,5-P2 phosphatase (1-18:0, 2-16:1), cell envelope | 1-phosphatidyl-1D-myo-inositol 4,5-bisphosphate (1-18:0, 2-16:1) + H2O -> 2 H+ + 1-phosphatidyl-1D-myo-inositol 4-phosphate (1-18:0, 2-16:1) + phosphate | cell envelope | 3.1.3.-, 3.1.3.36 | INP51 [YIL002C] or INP52 [YNL106C] or INP53 [YOR109W] | 22345606
PI 4-P phosphatase (1-18:0, 2-16:1), cell envelope | 1-phosphatidyl-1D-myo-inositol 4-phosphate (1-18:0, 2-16:1) + H2O -> 2 H+ + 1-phosphatidyl-1D-myo-inositol (1-18:0, 2-16:1) + phosphate | cell envelope | 3.1.3.-, 3.1.3.36 | INP52 [YNL106C] or INP53 [YOR109W] | 22345606
PI 4-P 5-kinase (1-18:1, 2-16:1), cell envelope | H+ + ATP + 1-phosphatidyl-1D-myo-inositol 4-phosphate (1-18:1, 2-16:1) -> ADP + 1-phosphatidyl-1D-myo-inositol 4,5-bisphosphate (1-18:1, 2-16:1) | cell envelope | 2.7.1.68 | MSS4 [YDR208W] | 22345606
PI 4,5-P2 phosphatase (1-18:1, 2-16:1), cell envelope | 1-phosphatidyl-1D-myo-inositol 4,5-bisphosphate (1-18:1, 2-16:1) + H2O -> 2 H+ + 1-phosphatidyl-1D-myo-inositol 4-phosphate (1-18:1, 2-16:1) + phosphate | cell envelope | 3.1.3.-, 3.1.3.36 | INP51 [YIL002C] or INP52 [YNL106C] or INP53 [YOR109W] | 22345606
PI 4-P phosphatase (1-18:1, 2-16:1), cell envelope | 1-phosphatidyl-1D-myo-inositol 4-phosphate (1-18:1, 2-16:1) + H2O -> 2 H+ + 1-phosphatidyl-1D-myo-inositol (1-18:1, 2-16:1) + phosphate | cell envelope | 3.1.3.-, 3.1.3.36 | INP52 [YNL106C] or INP53 [YOR109W] | 22345606
PI 4-P 5-kinase (1-16:0, 2-18:1), cell envelope | H+ + ATP + 1-phosphatidyl-1D-myo-inositol 4-phosphate (1-16:0, 2-18:1) -> ADP + 1-phosphatidyl-1D-myo-inositol 4,5-bisphosphate (1-16:0, 2-18:1) | cell envelope | 2.7.1.68 | MSS4 [YDR208W] | 22345606
PI 4,5-P2 phosphatase (1-16:0, 2-18:1), cell envelope | 1-phosphatidyl-1D-myo-inositol 4,5-bisphosphate (1-16:0, 2-18:1) + H2O -> 2 H+ + 1-phosphatidyl-1D-myo-inositol 4-phosphate (1-16:0, 2-18:1) + phosphate | cell envelope | 3.1.3.-, 3.1.3.36 | INP51 [YIL002C] or INP52 [YNL106C] or INP53 [YOR109W] | 22345606
PI 4-P phosphatase (1-16:0, 2-18:1), cell envelope | 1-phosphatidyl-1D-myo-inositol 4-phosphate (1-16:0, 2-18:1) + H2O -> 2 H+ + 1-phosphatidyl-1D-myo-inositol (1-16:0, 2-18:1) + phosphate | cell envelope | 3.1.3.-, 3.1.3.36 | INP52 [YNL106C] or INP53 [YOR109W] | 22345606
PI 4-P 5-kinase (1-16:1, 2-18:1), cell envelope | H+ + ATP + 1-phosphatidyl-1D-myo-inositol 4-phosphate (1-16:1, 2-18:1) -> ADP + 1-phosphatidyl-1D-myo-inositol 4,5-bisphosphate (1-16:1, 2-18:1) | cell envelope | 2.7.1.68 | MSS4 [YDR208W] | 22345606
PI 4,5-P2 phosphatase (1-16:1, 2-18:1), cell envelope | 1-phosphatidyl-1D-myo-inositol 4,5-bisphosphate (1-16:1, 2-18:1) + H2O -> 2 H+ + 1-phosphatidyl-1D-myo-inositol 4-phosphate (1-16:1, 2-18:1) + phosphate | cell envelope | 3.1.3.-, 3.1.3.36 | INP51 [YIL002C] or INP52 [YNL106C] or INP53 [YOR109W] | 22345606
PI 4-P phosphatase (1-16:1, 2-18:1), cell envelope | 1-phosphatidyl-1D-myo-inositol 4-phosphate (1-16:1, 2-18:1) + H2O -> 2 H+ + 1-phosphatidyl-1D-myo-inositol (1-16:1, 2-18:1) + phosphate | cell envelope | 3.1.3.-, 3.1.3.36 | INP52 [YNL106C] or INP53 [YOR109W] | 22345606
PI 4-P 5-kinase (1-18:0, 2-18:1), cell envelope | H+ + ATP + 1-phosphatidyl-1D-myo-inositol 4-phosphate (1-18:0, 2-18:1) -> ADP + 1-phosphatidyl-1D-myo-inositol 4,5-bisphosphate (1-18:0, 2-18:1) | cell envelope | 2.7.1.68 | MSS4 [YDR208W] | 22345606
PI 4,5-P2 phosphatase (1-18:0, 2-18:1), cell envelope | 1-phosphatidyl-1D-myo-inositol 4,5-bisphosphate (1-18:0, 2-18:1) + H2O -> 2 H+ + 1-phosphatidyl-1D-myo-inositol 4-phosphate (1-18:0, 2-18:1) + phosphate | cell envelope | 3.1.3.-, 3.1.3.36 | INP51 [YIL002C] or INP52 [YNL106C] or INP53 [YOR109W] | 22345606
PI 4-P phosphatase (1-18:0, 2-18:1), cell envelope | 1-phosphatidyl-1D-myo-inositol 4-phosphate (1-18:0, 2-18:1) + H2O -> 2 H+ + 1-phosphatidyl-1D-myo-inositol (1-18:0, 2-18:1) + phosphate | cell envelope | 3.1.3.-, 3.1.3.36 | INP52 [YNL106C] or INP53 [YOR109W] | 22345606
PI 4-P 5-kinase (1-18:1, 2-18:1), cell envelope | H+ + ATP + 1-phosphatidyl-1D-myo-inositol 4-phosphate (1-18:1, 2-18:1) -> ADP + 1-phosphatidyl-1D-myo-inositol 4,5-bisphosphate (1-18:1, 2-18:1) | cell envelope | 2.7.1.68 | MSS4 [YDR208W] | 22345606
PI 4,5-P2 phosphatase (1-18:1, 2-18:1), cell envelope | 1-phosphatidyl-1D-myo-inositol 4,5-bisphosphate (1-18:1, 2-18:1) + H2O -> 2 H+ + 1-phosphatidyl-1D-myo-inositol 4-phosphate (1-18:1, 2-18:1) + phosphate | cell envelope | 3.1.3.-, 3.1.3.36 | INP51 [YIL002C] or INP52 [YNL106C] or INP53 [YOR109W] | 22345606
PI 4-P phosphatase (1-18:1, 2-18:1), cell envelope | 1-phosphatidyl-1D-myo-inositol 4-phosphate (1-18:1, 2-18:1) + H2O -> 2 H+ + 1-phosphatidyl-1D-myo-inositol (1-18:1, 2-18:1) + phosphate | cell envelope | 3.1.3.-, 3.1.3.36 | INP52 [YNL106C] or INP53 [YOR109W] | 22345606